Butanoate metabolism in Escherichia coli KTE10
Subsystem of AGORA2 Escherichia coli KTE10, a genome-scale metabolic model of Escherichia coli KTE10, version 2.01. It holds 9 reactions and 10 genes.

1. (S)-3-Hydroxybutanoyl-coa[c] 3-epimerase, EC 5.1.2.3
   (S)-3-hydroxybutanoyl-CoA(4-) <=> (R)-3-hydroxybutanoyl-CoA(4-)  (cytosol)
   Genes: (WCM_RS01740 or WCM_RS17345) or (WCM_RS17345 or WCM_RS01740)
   MetaNetX MNXR6494

2. Acetyl-CoA:acetoacetyl-CoA transferase, reversible, EC 2.8.3.8
   Acetoacetyl-CoA + Acetate <=> Acetoacetate + Acetyl-CoA  (cytosol)
   Genes: (WCM_RS02305 or WCM_RS05435) and (WCM_RS05435 or WCM_RS02300)
   MetaNetX MNXR340

3. (R)-3-Hydroxybutanoate:NAD+ oxidoreductase, EC 1.1.1.30
   (R)-3-hydroxybutyrate + NAD+ <=> Acetoacetate + H+ + NADH  (cytosol)
   Genes: WCM_RS22770
   MetaNetX MNXR943

4. Acetyl-CoA:butyrate-CoA transferase, reversible, EC 2.8.3.8
   Acetate + Butanoyl-CoA <=> Acetyl-CoA + Butyrate  (cytosol)
   Genes: (WCM_RS05435 or WCM_RS02300) and (WCM_RS02305 or WCM_RS05435)
   MetaNetX MNXR980

5. glutaryl-CoA dehydrogenase, EC 1.3.8.6
   FAD + glutaryl-CoA(5-) + H+ => crotonoyl-CoA(4-) + CO2 + FADH2  (cytosol)
   MetaNetX MNXR83034

6. acyl-CoA dehydrogenase (butanoyl-CoA), EC 1.3.8.1
   crotonoyl-CoA(4-) + H+ + NADH <=> Butanoyl-CoA + NAD+  (cytosol)
   Genes: WCM_RS13035
   MetaNetX MNXR410

7. malate decarboxylating oxidoreductase (decarboxylating), EC 1.1.1.83
   D-Malate + NAD+ => CO2 + NADH + Pyruvate  (cytosol)
   Genes: WCM_RS04910 and WCM_RS04910
   MetaNetX MNXR3382

8. succinate-semialdehyde dehydrogenase (NAD), reversible, EC 1.2.1.16, 1.2.1.24
   H2O + NAD+ + Succinic semialdehyde <=> 2 H+ + NADH + Succinate  (cytosol)
   Genes: WCM_RS06255
   MetaNetX MNXR4909

9. succinate-semialdehyde dehydrogenase (NADP), reversible, EC 1.2.1.16
   H2O + NADP+ + Succinic semialdehyde <=> 2 H+ + NADPH + Succinate  (cytosol)
   Genes: WCM_RS23250
   MetaNetX MNXR4910